A KEGG organism pathway
Organism: Bifidobacterium animalis subsp. lactis ATCC 27673 (Prokaryotes > Bacteria > Actinomycetota > Bifidobacterium)
The steps and any description are KEGG's general ones. This genome's genes are matched to them by orthology.

[Reactions]
UDP-glucose => UDP-glucuronate. UDP-glucose + H2O + 2 NAD+ <=> UDP-glucuronate + 2 NADH + 2 H+ (R00286, EC 1.1.1.22). Catalysed by UDPglucose 6-dehydrogenase: BLAC_06945.
L-Xylulose 5-phosphate => L-Ribulose 5-phosphate. L-Ribulose 5-phosphate <=> L-Xylulose 5-phosphate (R03244, EC 5.1.3.22). Catalysed by L-ribulose-5-phosphate 3-epimerase: BLAC_04010.
L-Ribulose 5-phosphate <=> D-Xylulose 5-phosphate (R05850, EC 5.1.3.4). Catalysed by L-ribulose-5-phosphate 4-epimerase: BLAC_00280.

Name of this pathway: Ascorbate and aldarate metabolism - Bifidobacterium animalis subsp. lactis ATCC 27673
KEGG pathway banl00053
Class: Metabolism > Carbohydrate metabolism
